One subsystem of SRR9220044.asm1 (Gibbons-Lab/2021_microbiome_course_data), a genome-scale metabolic model of an organism or community that the file does not name: 26 reactions and 41 genes.
The model file names no subsystems; reactions are grouped by the subsystem or pathway that their identifiers have in BiGG, VMH, KEGG or MetaCyc, so a group may be only a fragment of its pathway.

reaction | equation | compartment | EC | gene rule | PMID
6-phospho-beta-glucosidase | H2O + Salicin 6-phosphate <=> 2-(Hydroxymethyl)phenol + D-Glucose 6-phosphate | cytosol | 3.2.1.86 | k141_160_15 | -
Glucose-6-phosphate phosphatase | D-Glucose 6-phosphate + H2O => D-Glucose + Phosphate | cytosol | 3.1.3.58, 3.1.3.9 | k141_130_47 or k141_146_78 | -
Aldose 1-epimerase (glucose) | D-Glucose (glc__bD_c) <=> D-Glucose (glc__D_c) | cytosol | - | k141_2_21 | -
GalMr_2 | Alpha D-glucose <=> D-Glucose | cytosol | - | k141_56_42 | -
Hexokinase (D-glucose:ATP) | ATP + D-Glucose => ADP + D-Glucose 6-phosphate + H+ | cytosol | 2.7.1.1, 2.7.1.2 | k141_121_2 or k141_166_6 | -
Glucose-6-phosphate isomerase | D-Glucose 6-phosphate <=> D-Fructose 6-phosphate | cytosol | 5.3.1.9 | k141_171_1 | -
Glucose 6 phosphate isomerase | Beta D glucose 6 phosphate <=> D-Fructose 6-phosphate | cytosol | 5.3.1.9 | k141_171_1 | -
Phosphofructokinase | ATP + D-Fructose 6-phosphate => ADP + D-Fructose 1,6-bisphosphate + H+ | cytosol | 2.7.1.11 | k141_50_2 | -
Fructose-bisphosphate aldolase | D-Fructose 1,6-bisphosphate <=> Dihydroxyacetone phosphate + Glyceraldehyde 3-phosphate | cytosol | 4.1.2.13 | k141_16_1 or k141_20_6 or k141_52_10 | -
Triose-phosphate isomerase | Dihydroxyacetone phosphate <=> Glyceraldehyde 3-phosphate | cytosol | 5.3.1.1 | k141_126_11 or k141_126_12 | -
Glyceraldehyde-3-phosphate dehydrogenase | Glyceraldehyde 3-phosphate + NAD+ + Phosphate <=> 3-Phospho-D-glyceroyl phosphate + H+ + NADH | cytosol | 1.2.1.12, 1.2.1.59 | k141_126_13 or k141_68_64 | -
Glyceraldehyde-3-phosphate dehydrogenase (NAD(P)+) (phosphorylating) | 3-Phospho-D-glyceroyl phosphate + H+ + NADPH => Glyceraldehyde 3-phosphate + NADP+ + Phosphate | cytosol | 1.2.1.13, 1.2.1.59 | k141_126_13 | -
Phosphoglycerate kinase | 3-Phospho-D-glycerate + ATP <=> 3-Phospho-D-glyceroyl phosphate + ADP | cytosol | 2.7.2.3 | k141_126_12 | -
Fructose-bisphosphatase | D-Fructose 1,6-bisphosphate + H2O => D-Fructose 6-phosphate + Phosphate | cytosol | 3.1.3.11 | k141_126_30 or k141_126_44 or k141_73_50 | -
Glucose-6-phosphateisomerase,glycosome | Alpha-D-glucose 6 phosphate <=> D-Fructose 6-phosphate | cytosol | - | k141_171_1 | -
Alcohol dehydrogenase (ethanol, NADP) | Ethanol + NADP+ <=> Acetaldehyde + H+ + NADPH | cytosol | 1.1.1.1, 1.1.1.184, 1.1.1.2, 1.1.1.21, 1.1.1.71 | k141_33_18 or k141_56_117 or k141_69_25 | -
Enolase | D-Glycerate 2-phosphate <=> H2O + Phosphoenolpyruvate | cytosol | 4.2.1.11 | k141_126_10 | -
Pyruvate kinase | ADP + H+ + Phosphoenolpyruvate => ATP + Pyruvate | cytosol | 2.7.1.40 | k141_141_42 or k141_50_1 | -
L-lactate dehydrogenase | L-Lactate + NAD+ <=> H+ + NADH + Pyruvate | cytosol | 1.1.1.27 | k141_140_13 or k141_146_56 or k141_163_24 or (k141_140_13 and k141_163_24) | -
Pyruvate dehydrogenase | CoA + NAD+ + Pyruvate => Acetyl-CoA + CO2 + NADH | cytosol | 1.2.1.51, 1.2.4.1, 1.8.1.4, 2.3.1.12 | k141_73_54 or k141_73_56 or (k141_73_53 and k141_73_54) or (k141_73_54 and k141_73_55) or (k141_73_53 and k141_73_54 and k141_73_55) or (k141_73_53 and k141_73_55 and k141_73_56) or (k141_73_53 and k141_73_54 and k141_73_55 and k141_73_56) | -
Pyruvate-ferredoxin oxidoreductase | CoA + 2 Oxidized ferredoxin + Pyruvate => Acetyl-CoA + CO2 + 2 Reduced ferredoxin + H+ | cytosol | 1.2.7.1, 1.2.7.11 | k141_64_27 | -
Glucose-1-phosphatase | D-Glucose 1-phosphate + H2O => D-Glucose + Phosphate | cytosol | 3.1.3.10 | k141_126_30 | -
Glycine-cleavage complex | Dihydrolipolprotein H2S2X + NAD+ => H+ + Lipoylprotein S2X + NADH | cytosol | 1.8.1.4 | k141_73_53 or (k141_56_16 and k141_73_53) or (k141_62_73 and k141_73_53) | -
Glucose-1-phosphate adenylyltransferase | ATP + D-Glucose 1-phosphate + H+ => ADPglucose + Diphosphate | cytosol | 2.7.7.27 | k141_166_35 | -
Phosphoglucomutase | D-Glucose 1-phosphate <=> Alpha-D-glucose 6 phosphate | cytosol | 5.4.2.2, 5.4.2.5 | k141_166_60 or k141_2_4 | -
Phosphoglycerate mutase | D-Glycerate 2-phosphate <=> 3-Phospho-D-glycerate | cytosol | 5.4.2.1, 5.4.2.11, 5.4.2.12 | k141_151_6 or k141_16_13 or k141_73_25 | -

Subsystem: Glycolysis / Gluconeogenesis